AGORA2 Akkermansia sp KLE1798: Histidine metabolism
Organism: Akkermansia sp KLE1798
11 reactions and 10 genes.

- ATP + 5-Phospho-alpha-D-ribose 1-diphosphate -> Diphosphate + 1-(5-Phosphoribosyl)-ATP in the cytosol. ATP phosphoribosyltransferase (EC 2.4.2.17), encoded by HMPREF3039_RS00165.
- H2O + 1-(5-Phosphoribosyl)-ATP -> H+ + Diphosphate + 1-(5-Phosphoribosyl)-AMP in the cytosol. phosphoribosyl-ATP pyrophosphatase (EC 3.6.1.31), encoded by unknown gene and HMPREF3039_RS03470.
- H2O + 1-(5-Phosphoribosyl)-AMP -> 1-(5-Phosphoribosyl)-5-[(5-phosphoribosylamino)methylideneamino]imidazole-4-carboxamide in the cytosol. phosphoribosyl-AMP cyclohydrolase (EC 3.5.4.19), encoded by HMPREF3039_RS03470 and unknown gene.
- 1-(5-Phosphoribosyl)-5-[(5-phosphoribosylamino)methylideneamino]imidazole-4-carboxamide <-> 5-[(5-phospho-1-deoxyribulos-1-ylamino)methylideneamino]-1-(5-phosphoribosyl)imidazole-4-carboxamide in the cytosol. 1-(5-phosphoribosyl)-5-[(5-phosphoribosylamino)methylideneamino)imidazole-4-carboxamide isomerase (EC 5.3.1.16), encoded by HMPREF3039_RS05575.
- L-glutamine + 5-[(5-phospho-1-deoxyribulos-1-ylamino)methylideneamino]-1-(5-phosphoribosyl)imidazole-4-carboxamide -> 5-Amino-1-(5-Phospho-D-ribosyl)imidazole-4-carboxamide + D-erythro-1-(Imidazol-4-yl)glycerol 3-phosphate + L-glutamate + H+ in the cytosol. Imidazole-glycerol-3-phosphate synthase (EC 2.4.2.-), encoded by HMPREF3039_RS04610 and HMPREF3039_RS05660.
- D-erythro-1-(Imidazol-4-yl)glycerol 3-phosphate -> H2O + 3-(Imidazol-4-yl)-2-oxopropyl phosphate in the cytosol. imidazoleglycerol-phosphate dehydratase (EC 4.2.1.19), encoded by HMPREF3039_RS05655.
- 2-Oxoglutarate + L-Histidinol phosphate <-> L-glutamate + 3-(Imidazol-4-yl)-2-oxopropyl phosphate in the cytosol. Histidinol-phosphate aminotransferase (EC 2.6.1.9), encoded by unknown gene and HMPREF3039_RS00890.
- H2O + L-Histidinol phosphate -> L-Histidinol + phosphate in the cytosol. histidinol-phosphatase (EC 3.1.3.15), encoded by HMPREF3039_RS05310.
- L-Histidinol + NAD+ <-> H+ + L-Histidinal + NADH in the cytosol. L-histidinol:NAD+ oxidoreductase, encoded by HMPREF3039_RS02425.
- H2O + L-Histidinal + NAD+ -> 2 H+ + L-histidine + NADH in the cytosol. L-histidinal:NAD+ oxidoreductase, encoded by HMPREF3039_RS02425.
- H2O + Indole-3-acetamide -> indole-3-acetate + Ammonium in the cytosol. iad[c] amidohydrolase (EC 3.5.1.4), encoded by HMPREF3039_RS11080.

Genes: HMPREF3039_RS00165, HMPREF3039_RS02425, HMPREF3039_RS05310, HMPREF3039_RS00890, HMPREF3039_RS04610, HMPREF3039_RS05660, HMPREF3039_RS05655, HMPREF3039_RS11080, HMPREF3039_RS03470, HMPREF3039_RS05575